A KEGG organism pathway
Organism: Papaver somniferum (opium poppy) (Eukaryotes > Plants > Eudicots > Poppy family) (part 3 of 7)
Genes are placed on KEGG's reference pathway by orthology. The organism may not use every step.

Reaction sequence 22:
(5) (S)-cis-N-Methylstylopine <=> Protopine. (S)-cis-N-Methylstylopine + [Reduced NADPH---hemoprotein reductase] + Oxygen <=> Protopine + [Oxidized NADPH---hemoprotein reductase] + H2O (R04700, EC 1.14.14.97). Catalysed by methyltetrahydroprotoberberine 14-monooxygenase: 113322770.
(6) Protopine <=> 6-Hydroxyprotopine. Protopine + [Reduced NADPH---hemoprotein reductase] + Oxygen <=> 6-Hydroxyprotopine + [Oxidized NADPH---hemoprotein reductase] + H2O (R04699, EC 1.14.14.98). Catalysed by protopine 6-monooxygenase: 113330723, 113357146.
(7) 6-Hydroxyprotopine => Dihydrosanguinarine. 6-Hydroxyprotopine <=> Dihydrosanguinarine + 2 H2O (R04701). Non-enzymatic.
(8) Dihydrosanguinarine <=> Sanguinarine. Dihydrosanguinarine + Oxygen + H+ <=> Sanguinarine + Hydrogen peroxide (R04703, EC 1.3.3.8, 1.5.3.12). Catalysed by tetrahydroprotoberberine oxidase / dihydrobenzophenanthridine oxidase: 113274966, 113303200.

Reaction sequence 23:
(1) Chorismate <=> Anthranilate. Chorismate + Ammonia <=> Anthranilate + Pyruvate + H2O (R00985, EC 4.1.3.27). Catalysed by anthranilate synthase component I: 113310001, 113310798, 113320991, 113338985, 113339967; anthranilate synthase component II: 113312557, 113324528, 113330942. Alternatively: Chorismate + L-Glutamine <=> Anthranilate + Pyruvate + L-Glutamate (R00986, EC 4.1.3.27). Catalysed by anthranilate synthase component I: 113310001, 113310798, 113320991, 113338985, 113339967; anthranilate synthase component II: 113312557, 113324528, 113330942.
(2) Anthranilate <=> N-(5-Phospho-D-ribosyl)anthranilate. N-(5-Phospho-D-ribosyl)anthranilate + Diphosphate <=> Anthranilate + 5-Phospho-alpha-D-ribose 1-diphosphate (R01073, EC 2.4.2.18). Catalysed by anthranilate phosphoribosyltransferase: 113276479, 113282448.
(3) N-(5-Phospho-D-ribosyl)anthranilate <=> 1-(2-Carboxyphenylamino)-1-deoxy-D-ribulose 5-phosphate (R03509, EC 5.3.1.24). Catalysed by phosphoribosylanthranilate isomerase: 113283938, 113310324, 113320194, 113336154.
(4) 1-(2-Carboxyphenylamino)-1-deoxy-D-ribulose 5-phosphate <=> Indoleglycerol phosphate. 1-(2-Carboxyphenylamino)-1-deoxy-D-ribulose 5-phosphate <=> Indoleglycerol phosphate + CO2 + H2O (R03508, EC 4.1.1.48). Catalysed by indole-3-glycerol phosphate synthase: 113288220, 113301889, 113348463, 113348899.
(5) Indoleglycerol phosphate <=> L-Tryptophan. L-Serine + Indoleglycerol phosphate <=> L-Tryptophan + D-Glyceraldehyde 3-phosphate + H2O (R02722, EC 4.2.1.20). Catalysed by tryptophan synthase alpha chain: 113278123, 113318688, 113342470, 113350029, 113353083, 113360269; tryptophan synthase beta chain: 113318420, 113348705; tryptophan synthase beta chain: 113273926, 113281933, 113284019, 113336746.

Reaction sequence 24:
(1) Acetyl-CoA + Oxaloacetate <=> Citrate. Citrate + CoA <=> Acetyl-CoA + H2O + Oxaloacetate (R00351, EC 2.3.3.1). Catalysed by citrate synthase: 113309208, 113321492, 113346436, 113356378.
(2) Citrate <=> cis-Aconitate. Citrate <=> cis-Aconitate + H2O (R01325, EC 4.2.1.3). Catalysed by aconitate hydratase: 113287928, 113289016, 113291462, 113304963, 113318393, 113348578.
(3) cis-Aconitate <=> Isocitrate. Isocitrate <=> cis-Aconitate + H2O (R01900, EC 4.2.1.3). Catalysed by aconitate hydratase: 113287928, 113289016, 113291462, 113304963, 113318393, 113348578.
(4) Isocitrate <=> Glyoxylate. Isocitrate <=> Succinate + Glyoxylate (R00479, EC 4.1.3.1). Catalysed by isocitrate/methylisocitrate lyase: 113285749, 113333522.
(5) Acetyl-CoA + Glyoxylate <=> (S)-Malate. (S)-Malate + CoA <=> Acetyl-CoA + H2O + Glyoxylate (R00472, EC 2.3.3.9). Catalysed by malate synthase: 113276535, 113281538.
(6) (S)-Malate <=> Oxaloacetate. (S)-Malate + NAD+ <=> Oxaloacetate + NADH + H+ (R00342, EC 1.1.1.37). Catalysed by malate dehydrogenase: 113297221, 113302441, 113313205, 113317978, 113322485, 113349930; malate dehydrogenase: 113297073, 113302262, 113317930, 113331979, 113334105, 113347368, 113347395.

Reaction sequence 25:
(1) L-Aspartate <=> 4-Phospho-L-aspartate. Reaction R00480 (113271586, 113281164, 113283419, 113356609), as in step 1 of reaction sequence 15.
(2) 4-Phospho-L-aspartate <=> L-Aspartate 4-semialdehyde. Reaction R02291 (113286742, 113335221, 113336911), as in step 2 of reaction sequence 15.
(3) L-Aspartate 4-semialdehyde <=> L-Homoserine. L-Homoserine + NAD+ <=> L-Aspartate 4-semialdehyde + NADH + H+ (R01773, EC 1.1.1.3). Catalysed by homoserine dehydrogenase: 113360191; bifunctional aspartokinase / homoserine dehydrogenase 1: 113283419, 113356609. Alternatively: L-Homoserine + NADP+ <=> L-Aspartate 4-semialdehyde + NADPH + H+ (R01775, EC 1.1.1.3). Catalysed by homoserine dehydrogenase: 113360191; bifunctional aspartokinase / homoserine dehydrogenase 1: 113283419, 113356609.
(4) L-Homoserine <=> O-Phospho-L-homoserine. ATP + L-Homoserine <=> ADP + O-Phospho-L-homoserine (R01771, EC 2.7.1.39). Catalysed by homoserine kinase: 113289627, 113298935, 113299571, 113303406.
(5) O-Phospho-L-homoserine <=> L-Threonine. O-Phospho-L-homoserine + H2O <=> L-Threonine + Orthophosphate (R01466, EC 4.2.3.1). Catalysed by threonine synthase: 113274784, 113303185, 113347671, 113350417.

Reaction sequence 26:
(1) L-Phenylalanine <=> trans-Cinnamate. Reaction R00697 (113294591, 113298633, 113310130, 113310719, 113328160, 113338846), as in step 1 of reaction sequence 3.
(2) trans-Cinnamate <=> 4-Coumarate. Reaction R02253 (113310740, 113322609), as in step 2 of reaction sequence 3.
(3) 4-Coumarate <=> p-Coumaroyl-CoA. Reaction R01616 (113276544, 113276897, 113277777, 113298660, 113310170, 113310171, 113310713, 113319058, 113320502, 113320805, 113322446, 113322461, 113337745, 113339745, 113342567, 113344441, 113349007), as in step 4 of reaction sequence 3.
(4) p-Coumaroyl-CoA <=> Naringenin chalcone. p-Coumaroyl-CoA + 3 Malonyl-CoA <=> Naringenin chalcone + 4 CoA + 3 CO2 (R01613, EC 2.3.1.74). Catalysed by chalcone synthase: 113271507, 113271508, 113281217, 113345230, 113348195, 113349173, 113360844.
(5) Naringenin chalcone <=> Naringenin. Naringenin <=> Naringenin chalcone (R02446, EC 5.5.1.6). Catalysed by chalcone isomerase: 113279556, 113283679, 113283681, 113283682, 113309592, 113321401, 113323639, 113345156, 113345795, 113361812.

Reaction sequence 27:
(1) 4-Hydroxyphenylacetaldehyde + Dopamine <=> (S)-Norcoclaurine. 4-Hydroxyphenylacetaldehyde + Dopamine <=> (S)-Norcoclaurine + H2O (R04305, EC 3.5.99.14). Catalysed by (S)-norcoclaurine synthase: 113277377, 113326100, NCS2 (113340282).
(2) (S)-Norcoclaurine <=> (S)-Coclaurine. S-Adenosyl-L-methionine + (S)-Norcoclaurine <=> S-Adenosyl-L-homocysteine + (S)-Coclaurine (R05123, EC 2.1.1.128). Catalysed by (RS)-norcoclaurine 6-O-methyltransferase: 113283898.
(3) (S)-Coclaurine <=> (S)-N-Methylcoclaurine. S-Adenosyl-L-methionine + (S)-Coclaurine <=> S-Adenosyl-L-homocysteine + (S)-N-Methylcoclaurine + H+ (R04692, EC 2.1.1.115, 2.1.1.140). Catalysed by (RS)-1-benzyl-1,2,3,4-tetrahydroisoquinoline N-methyltransferase: 113294670, 113318496.
(4) (S)-N-Methylcoclaurine <=> 3'-Hydroxy-N-methyl-(S)-coclaurine. (S)-N-Methylcoclaurine + [Reduced NADPH---hemoprotein reductase] + Oxygen <=> 3'-Hydroxy-N-methyl-(S)-coclaurine + [Oxidized NADPH---hemoprotein reductase] + H2O (R05732, EC 1.14.14.102). Catalysed by N-methylcoclaurine 3'-monooxygenase: 113314340.
(5) 3'-Hydroxy-N-methyl-(S)-coclaurine <=> (S)-Reticuline. S-Adenosyl-L-methionine + 3'-Hydroxy-N-methyl-(S)-coclaurine <=> S-Adenosyl-L-homocysteine + (S)-Reticuline + H+ (R03832, EC 2.1.1.116). Catalysed by 3'-hydroxy-N-methyl-(S)-coclaurine 4'-O-methyltransferase: 113294323, 113326743, 113326977, 113327792, 113328438, 113339850, 113339870, 113353561.

Reaction sequence 28:
(1) 9'-cis-Neoxanthin <=> Xanthoxin. 9'-cis-Neoxanthin + Oxygen <=> Xanthoxin + C25-Allenic-apo-aldehyde (R06952, EC 1.13.11.51). Catalysed by 9-cis-epoxycarotenoid dioxygenase: 113275558, 113288302, 113301054.
(2) New starting compound: 9-cis-Violaxanthin <=> Xanthoxin. 9-cis-Violaxanthin + Oxygen <=> Xanthoxin + C25-Epoxy-apo-aldehyde (R06953, EC 1.13.11.51). Catalysed by 9-cis-epoxycarotenoid dioxygenase: 113275558, 113288302, 113301054.
(3) Xanthoxin <=> Abscisic aldehyde. Xanthoxin + NAD+ <=> Abscisic aldehyde + NADH + H+ (R06954, EC 1.1.1.288). Catalysed by xanthoxin dehydrogenase: 113312628.
(4) Abscisic aldehyde <=> Abscisate. Abscisic aldehyde + H2O + Oxygen <=> Abscisate + Hydrogen peroxide (R06957, EC 1.2.3.14). Catalysed by abscisic-aldehyde oxidase: 113308987, 113320613, 113345293, 113355240.

Reaction sequence 29:
(1) 3-Methyl-2-oxobutanoic acid + Acetyl-CoA <=> alpha-Isopropylmalate. alpha-Isopropylmalate + CoA <=> Acetyl-CoA + 3-Methyl-2-oxobutanoic acid + H2O (R01213, EC 2.3.3.13). Catalysed by 2-isopropylmalate synthase: 113284052, 113316014.
(2) alpha-Isopropylmalate <=> (2R,3S)-3-Isopropylmalate. alpha-Isopropylmalate <=> 2-Isopropylmaleate + H2O (R03968, EC 4.2.1.33). Catalysed by 3-isopropylmalate/(R)-2-methylmalate dehydratase large subunit: 113318636, 113333669; 3-isopropylmalate/(R)-2-methylmalate dehydratase small subunit: 113348238, 113349126. Then: (2R,3S)-3-Isopropylmalate <=> 2-Isopropylmaleate + H2O (R04001, EC 4.2.1.33). Catalysed by 3-isopropylmalate/(R)-2-methylmalate dehydratase large subunit: 113318636, 113333669; 3-isopropylmalate/(R)-2-methylmalate dehydratase small subunit: 113348238, 113349126.
(3) (2R,3S)-3-Isopropylmalate => 4-Methyl-2-oxopentanoate. (2R,3S)-3-Isopropylmalate + NAD+ <=> (2S)-2-Isopropyl-3-oxosuccinate + NADH + H+ (R04426, EC 1.1.1.85). Catalysed by 3-isopropylmalate dehydrogenase: 113275641, 113277576, 113278329, 113290268. Then: 4-Methyl-2-oxopentanoate + CO2 <=> (2S)-2-Isopropyl-3-oxosuccinate (R01652). Non-enzymatic.

Reaction sequence 30:
(1) L-Tryptophan <=> Tryptamine. L-Tryptophan <=> Tryptamine + CO2 (R00685, EC 4.1.1.105, 4.1.1.28). Catalysed by aromatic-L-amino-acid/L-tryptophan decarboxylase: 113275368, 113282258, 113282799, 113285898, 113286311, 113286782, 113286784, 113286785, 113289816, 113300024, 113300033, 113300401, 113300565, 113315171, 113317135, 113317142, 113328604, 113328798, 113335689, 113336160, 113336161, 113336168, 113336188, 113336203, 113342821, 113347922, 113348283, 113349080, 113349082, 113349848, 113355340, 113355837.
(2) Tryptamine <=> Serotonin. Tryptamine + [Reduced NADPH---hemoprotein reductase] + Oxygen <=> Serotonin + [Oxidized NADPH---hemoprotein reductase] + H2O (R12659, EC 1.14.14.186). Catalysed by tryptamine 5-hydroxylase: 113282738, 113355893.
(3) Serotonin <=> N-Acetylserotonin. Acetyl-CoA + Serotonin <=> CoA + N-Acetylserotonin (R02911, EC 2.3.1.87). Catalysed by aralkylamine N-acetyltransferase: 113273943, 113277521, 113283619, 113357903.
(4) N-Acetylserotonin <=> Melatonin. S-Adenosyl-L-methionine + N-Acetylserotonin <=> S-Adenosyl-L-homocysteine + Melatonin (R03130, EC 2.1.1.4). Catalysed by caffeic acid 3-O-methyltransferase / acetylserotonin O-methyltransferase / flavone 3'-O-methyltransferase: 113286544, 113288498, 113326813, 113332502, 113341805, 113346262, 113346520; acetylserotonin O-methyltransferase, plant: 113313549, 113314363, 113330080, 113345960.

Reaction sequence 31:
(1) Lycopene <=> delta-Carotene (R06963, EC 5.5.1.18). Catalysed by lycopene epsilon-cyclase: 113294804, 113318755.
(2) delta-Carotene <=> alpha-Carotene (R06962, EC 5.5.1.19). Catalysed by lycopene beta-cyclase: 113274665, 113304188.
(3) alpha-Carotene <=> Zeinoxanthin. alpha-Carotene + 2 Reduced ferredoxin + H+ + Oxygen <=> Zeinoxanthin + 2 Oxidized ferredoxin + H2O (R07530, EC 1.14.15.24, 1.14.-.-). Catalysed by beta-carotene 3-hydroxylase: 113274613, 113304779; beta-ring hydroxylase: 113283070, 113296827.
(4) Zeinoxanthin <=> Lutein. Zeinoxanthin + [Reduced NADPH---hemoprotein reductase] + Oxygen <=> Lutein + [Oxidized NADPH---hemoprotein reductase] + H2O (R07531, EC 1.14.14.158). Catalysed by carotenoid epsilon hydroxylase: 113313399.

Reaction sequence 32:
(1) Violaxanthin <=> Antheraxanthin. Violaxanthin + Ascorbate <=> Antheraxanthin + Dehydroascorbate + H2O (R07178, EC 1.23.5.1). Catalysed by violaxanthin de-epoxidase: 113282971, 113296739.
(2) Antheraxanthin <=> Zeaxanthin. Antheraxanthin + Ascorbate <=> Zeaxanthin + Dehydroascorbate + H2O (R07179, EC 1.23.5.1). Catalysed by violaxanthin de-epoxidase: 113282971, 113296739.
(3) Zeaxanthin <=> Antheraxanthin. Zeaxanthin + 2 Reduced ferredoxin + 2 H+ + Oxygen <=> Antheraxanthin + 2 Oxidized ferredoxin + H2O (R06946, EC 1.14.15.21). Catalysed by zeaxanthin epoxidase: 113324401, 113346654, 113356850.
(4) Antheraxanthin <=> Violaxanthin. Antheraxanthin + 2 Reduced ferredoxin + 2 H+ + Oxygen <=> Violaxanthin + 2 Oxidized ferredoxin + H2O (R06947, EC 1.14.15.21). Catalysed by zeaxanthin epoxidase: 113324401, 113346654, 113356850.

Reaction sequence 33:
(1) Lycopene <=> gamma-Carotene (R05341, EC 5.5.1.19). Catalysed by lycopene beta-cyclase: 113274665, 113304188.
(2) gamma-Carotene <=> beta-Carotene (R03824, EC 5.5.1.19). Catalysed by lycopene beta-cyclase: 113274665, 113304188.
(3) beta-Carotene <=> beta-Cryptoxanthin. beta-Carotene + 2 Reduced ferredoxin + H+ + Oxygen <=> beta-Cryptoxanthin + 2 Oxidized ferredoxin + H2O (R07558, EC 1.14.15.24, 1.14.-.-). Catalysed by beta-carotene 3-hydroxylase: 113274613, 113304779; beta-ring hydroxylase: 113283070, 113296827.
(4) beta-Cryptoxanthin <=> Zeaxanthin. beta-Cryptoxanthin + 2 Reduced ferredoxin + H+ + Oxygen <=> Zeaxanthin + 2 Oxidized ferredoxin + H2O (R07559, EC 1.14.15.24, 1.14.-.-). Catalysed by beta-carotene 3-hydroxylase: 113274613, 113304779; beta-ring hydroxylase: 113283070, 113296827.

Reaction sequence 34:
(1) L-Methionine <=> S-Adenosyl-L-methionine. Orthophosphate + Diphosphate + S-Adenosyl-L-methionine <=> ATP + L-Methionine + H2O (R00177, EC 2.5.1.6). Catalysed by S-adenosylmethionine synthetase: 113298671, 113304689, 113307622, 113309574, 113319259, 113333296, 113334825, 113338826, 113343384, 113346988.
(2) S-Adenosyl-L-methionine <=> 1-Aminocyclopropane-1-carboxylate. S-Adenosyl-L-methionine <=> 1-Aminocyclopropane-1-carboxylate + 5'-Methylthioadenosine (R00179, EC 4.4.1.14). Catalysed by 1-aminocyclopropane-1-carboxylate synthase: 113278032, 113293988, 113293991, 113300486, 113300521, 113300612, 113316306, 113316308, 113319170, 113319212, 113319394, 113328949, 113347971, 113351239, 113353425, 113354097, 113354154, 113354155, 113361394; 1-aminocyclopropane-1-carboxylate synthase 1/2/6: 113299227, 113358382.
(3) 1-Aminocyclopropane-1-carboxylate <=> Ethylene. 1-Aminocyclopropane-1-carboxylate + Ascorbate + Oxygen <=> Ethylene + Cyanide ion + Dehydroascorbate + CO2 + 2 H2O (R07214, EC 1.14.17.4). Catalysed by aminocyclopropanecarboxylate oxidase: 113288051, 113295123, 113303747, 113315055, 113318228, 113335816, 113348538.

Reaction sequence 35:
(1) Dimethylallyl diphosphate + Isopentenyl diphosphate <=> Geranyl diphosphate. Dimethylallyl diphosphate + Isopentenyl diphosphate <=> Diphosphate + Geranyl diphosphate (R01658, EC 2.5.1.1). Catalysed by farnesyl diphosphate synthase: 113288209, 113301776, 113348441, 113348916; geranylgeranyl diphosphate synthase, type II: 113272546, 113277596, 113289300, 113296315, 113346765, 113356962; geranyl diphosphate synthase: 113278689, 113279557, 113286673, 113289802, 113290110, 113293504, 113298890, 113299887, 113300602, 113307663, 113307706, 113326317.
(2) Geranyl diphosphate + Isopentenyl diphosphate <=> trans,trans-Farnesyl diphosphate. Geranyl diphosphate + Isopentenyl diphosphate <=> Diphosphate + trans,trans-Farnesyl diphosphate (R02003, EC 2.5.1.10). Catalysed by farnesyl diphosphate synthase: 113288209, 113301776, 113348441, 113348916; geranylgeranyl diphosphate synthase, type II: 113272546, 113277596, 113289300, 113296315, 113346765, 113356962.
(3) trans,trans-Farnesyl diphosphate + Isopentenyl diphosphate <=> Geranylgeranyl diphosphate. trans,trans-Farnesyl diphosphate + Isopentenyl diphosphate <=> Diphosphate + Geranylgeranyl diphosphate (R02061, EC 2.5.1.29). Catalysed by geranylgeranyl diphosphate synthase, type II: 113272546, 113277596, 113289300, 113296315, 113346765, 113356962.

Reaction sequence 36:
(1) Chorismate <=> Prephenate (R01715, EC 5.4.99.5). Catalysed by chorismate mutase: 113273978, 113299889, 113300244, 113310207, 113322550.
(2) Prephenate <=> L-Arogenate. Oxaloacetate + L-Arogenate <=> L-Aspartate + Prephenate (R01731, EC 2.6.1.78). Catalysed by bifunctional aspartate aminotransferase and glutamate/aspartate-prephenate aminotransferase: 113331727, 113347486.
(3) L-Arogenate <=> L-Tyrosine. L-Arogenate + NADP+ <=> L-Tyrosine + CO2 + NADPH + H+ (R00733, EC 1.3.1.78). Catalysed by arogenate dehydrogenase (NADP+), plant: 113280966, 113289961, 113314277, 113317376, 113320481, 113323165, 113354339.

Reaction sequence 37:
(1) Naringenin <=> Dihydrokaempferol. Naringenin + 2-Oxoglutarate + Oxygen <=> Dihydrokaempferol + Succinate + CO2 (R02444, EC 1.14.11.9). Catalysed by naringenin 3-dioxygenase: 113288864, 113290254.
(2) Dihydrokaempferol <=> cis-3,4-Leucopelargonidin. cis-3,4-Leucopelargonidin + NADP+ <=> Dihydrokaempferol + NADPH + H+ (R03123, EC 1.1.1.219). Catalysed by bifunctional dihydroflavonol 4-reductase/flavanone 4-reductase: 113333459, 113345760.
(3) cis-3,4-Leucopelargonidin <=> Pelargonidin. cis-3,4-Leucopelargonidin + 2-Oxoglutarate + Oxygen <=> Pelargonidin + Succinate + CO2 + 2 H2O (R04276, EC 1.14.20.4). Catalysed by anthocyanidin synthase: 113275014, 113304591.

Reaction sequence 38:
(1) L-Serine <=> O-Acetyl-L-serine. L-Serine + Acetyl-CoA <=> O-Acetyl-L-serine + CoA (R00586, EC 2.3.1.30). Catalysed by serine O-acetyltransferase: 113288149, 113289586, 113295089, 113295522, 113298451, 113299373, 113302297, 113317058, 113318940, 113319603, 113358631.
(2) O-Acetyl-L-serine + Hydrogen sulfide <=> L-Cysteine. O-Acetyl-L-serine + Hydrogen sulfide <=> L-Cysteine + Acetate (R00897, EC 2.5.1.47). Catalysed by cysteine synthase: 113284643, 113284644, 113317063, 113317979, 113317991, 113318009, 113318027, 113318056, 113333015, 113347126; L-3-cyanoalanine synthase/ cysteine synthase: 113274742.

Reaction sequence 39:
(1) Homogentisate + all-trans-Nonaprenyl diphosphate <=> 2-Methyl-6-solanyl-1,4-benzoquinol. Homogentisate + all-trans-Nonaprenyl diphosphate <=> 2-Methyl-6-solanyl-1,4-benzoquinol + Diphosphate + CO2 (R08782, EC 2.5.1.117). Catalysed by homogentisate solanesyltransferase: 113309639.
(2) 2-Methyl-6-solanyl-1,4-benzoquinol <=> Plastoquinol-9. S-Adenosyl-L-methionine + 2-Methyl-6-solanyl-1,4-benzoquinol <=> S-Adenosyl-L-homocysteine + Plastoquinol-9 (R10709, EC 2.1.1.295). Catalysed by MPBQ/MSBQ methyltransferase: 113318712, 113342468, 113347188, 113350010.

Reaction sequence 40 (genes listed for only part of it):
(1) L-Glutamyl-tRNA(Glu) <=> (S)-4-Amino-5-oxopentanoate. Reaction R04109 (113313354, 113332996, 113347414), as in step 2 of reaction sequence 10.
(2) (S)-4-Amino-5-oxopentanoate <=> 5-Aminolevulinate. Reaction R02272 (113271608, 113281093), as in step 3 of reaction sequence 10.
(3) 5-Aminolevulinate <=> Porphobilinogen. Reaction R00036 (113298034, 113302946, 113310933, 113325389), as in step 4 of reaction sequence 10.
(4) Porphobilinogen <=> Hydroxymethylbilane. Reaction R00084 (113280224, 113290029), as in step 5 of reaction sequence 10.
(5) Hydroxymethylbilane <=> Uroporphyrinogen III. Reaction R03165 (113289472, 113297294, 113297302), as in step 6 of reaction sequence 10.
(6) Uroporphyrinogen III <=> Precorrin 2. 2 S-Adenosyl-L-methionine + Uroporphyrinogen III <=> 2 S-Adenosyl-L-homocysteine + Precorrin 2 (R03194, EC 2.1.1.107). Catalysed by uroporphyrin-III C-methyltransferase: 113287441, 113309163.
(7) Precorrin 2 <=> Sirohydrochlorin. Reaction R03947. No gene is listed for this step.
(8) Sirohydrochlorin <=> Siroheme. Siroheme + 2 H+ <=> Fe2+ + Sirohydrochlorin (R02864, EC 4.99.1.4). Catalysed by sirohydrochlorin ferrochelatase: 113300115, 113317878.

Reaction sequence 41 (genes listed for only part of it):
(1) Ammonia <=> L-Glutamine. ATP + L-Glutamate + Ammonia <=> ADP + Orthophosphate + L-Glutamine (R00253, EC 6.3.1.2). Catalysed by glutamine synthetase: 113275336, 113282526, 113299550, 113303336, 113310554, 113317948, 113336696, 113350154, 113357290.
(2) L-Glutamine <=> Carbamoyl phosphate. 2 ATP + L-Glutamine + HCO3- + H2O <=> 2 ADP + Orthophosphate + L-Glutamate + Carbamoyl phosphate (R00575, EC 6.3.5.5). Catalysed by carbamoyl-phosphate synthase large subunit: 113304378; carbamoyl-phosphate synthase small subunit: 113284020, 113299348, 113315818, 113358614.
(3) Carbamoyl phosphate <=> L-Citrulline. Carbamoyl phosphate + L-Ornithine <=> Orthophosphate + L-Citrulline (R01398, EC 2.1.3.3). Catalysed by ornithine carbamoyltransferase: 113300230, 113336646, 113343106, 113348501.
(4) L-Citrulline <=> N-(L-Arginino)succinate. ATP + L-Citrulline + L-Aspartate <=> AMP + Diphosphate + N-(L-Arginino)succinate (R01954, EC 6.3.4.5). Catalysed by argininosuccinate synthase: 113275050, 113304656.
(5) N-(L-Arginino)succinate <=> L-Arginine. N-(L-Arginino)succinate <=> Fumarate + L-Arginine (R01086, EC 4.3.2.1). Catalysed by argininosuccinate lyase: 113318685, 113349722, 113357605.
(6) L-Arginine <=> CO2 + Ammonia. Reaction R13308. No gene is listed for this step.

Reaction sequence 42 (genes listed for only part of it):
(1) L-Valine <=> 3-Methyl-2-oxobutanoic acid. Reaction R01214 (113283407, 113285924, 113286720, 113356601), as in step 5 of reaction sequence 8.
(2) 3-Methyl-2-oxobutanoic acid <=> 2-Dehydropantoate. 5,10-Methylenetetrahydrofolate + 3-Methyl-2-oxobutanoic acid + H2O <=> Tetrahydrofolate + 2-Dehydropantoate (R01226, EC 2.1.2.11). Catalysed by 3-methyl-2-oxobutanoate hydroxymethyltransferase: 113299226, 113358384.
(3) 2-Dehydropantoate <=> (R)-Pantoate. Reaction R02472. No gene is listed for this step.
(4) New starting compound: L-Aspartate <=> beta-Alanine. L-Aspartate <=> beta-Alanine + CO2 (R00489, EC 4.1.1.15). Catalysed by glutamate decarboxylase: 113277470, 113296491, 113296516, 113298332, 113298338, 113303166, 113316969, 113319270, 113319520, 113336305, 113341820, 113356073.
(5) (R)-Pantoate + beta-Alanine <=> Pantothenate. ATP + (R)-Pantoate + beta-Alanine <=> AMP + Diphosphate + Pantothenate (R02473, EC 6.3.2.1). Catalysed by pantoate--beta-alanine ligase: 113275922, 113281696.

Reaction sequence 43 (genes listed for only part of it):
(1) D-Glucose 1-phosphate <=> ADP-glucose. ATP + D-Glucose 1-phosphate <=> Diphosphate + ADP-glucose (R00948, EC 2.7.7.27). Catalysed by glucose-1-phosphate adenylyltransferase: 113271552, 113281130, 113288319, 113288675, 113291223, 113318155, 113329325, 113334828, 113350123, 113358243.
(2) ADP-glucose <=> Amylose. ADP-glucose + Amylose <=> ADP + Amylose (R02421, EC 2.4.1.21, 2.4.1.242). Catalysed by starch synthase: 113287420, 113287947, 113295692, 113299017, 113305131, 113312415, 113319567, 113322995, 113333890, 113339250, 113362031; granule-bound starch synthase: 113294774, 113301600.
(3) Amylose <=> Starch (R02110, EC 2.4.1.18). Catalysed by 1,4-alpha-glucan branching enzyme: 113271531, 113289581, 113298369, 113309532, 113320943.
(4) Starch <=> Maltodextrin. Starch + n H2O <=> (n+1) Maltodextrin (R11261, EC 3.2.1.68). Catalysed by isoamylase: 113299960, 113330538, 113331990, 113345147, 113355315, 113358802.
(5) Maltodextrin <=> 1-alpha-D-[(1->4)-alpha-D-Glucosyl](n-1)-alpha-D-glucopyranoside. Reaction R01824. No gene is listed for this step.
(6) 1-alpha-D-[(1->4)-alpha-D-Glucosyl](n-1)-alpha-D-glucopyranoside <=> alpha,alpha-Trehalose. Reaction R11256. No gene is listed for this step.

Reaction sequence 44 (genes listed for only part of it):
(1) L-Methionine <=> S-Adenosyl-L-methionine. Reaction R00177 (113298671, 113304689, 113307622, 113309574, 113319259, 113333296, 113334825, 113338826, 113343384, 113346988), as in step 1 of reaction sequence 34.
(2) S-Adenosyl-L-methionine <=> Nicotianamine. 3 S-Adenosyl-L-methionine <=> 3 5'-Methylthioadenosine + Nicotianamine (R00075, EC 2.5.1.43). Catalysed by nicotianamine synthase: 113286440, 113286441, 113291814, 113301249, 113306976, 113326007, 113332641, 113333378, 113334895, 113348128, 113348893, 113352648, 113352966, 113352967, 113352968, 113353597, 113353598, 113353600, 113353604, 113354002, 113354003, 113358139, 113359469, 113361277.
(3) Nicotianamine <=> 3''-Deamino-3''-oxonicotianamine. Reaction R07277. No gene is listed for this step.
(4) 3''-Deamino-3''-oxonicotianamine <=> 2'-Deoxymugineic acid. 2'-Deoxymugineic acid + NAD+ <=> 3''-Deamino-3''-oxonicotianamine + NADH + H+ (R07141, EC 1.1.1.285). Catalysed by 3''-deamino-3''-oxonicotianamine reductase: 113275061, 113276334, 113276337, 113304896, 113317426, 113318312, 113318465, 113318634, 113339344, 113342833, 113342867, 113343629, 113343710, 113347688, 113348124, 113353970. Alternatively: 2'-Deoxymugineic acid + NADP+ <=> 3''-Deamino-3''-oxonicotianamine + NADPH + H+ (R07142, EC 1.1.1.285). Catalysed by 3''-deamino-3''-oxonicotianamine reductase: 113275061, 113276334, 113276337, 113304896, 113317426, 113318312, 113318465, 113318634, 113339344, 113342833, 113342867, 113343629, 113343710, 113347688, 113348124, 113353970.
(5) 2'-Deoxymugineic acid <=> Mugineic acid. Reaction R07185. No gene is listed for this step.
(6) Mugineic acid <=> 3-Epihydroxymugineic acid. Reaction R07186. No gene is listed for this step.
(7) From the product of step 4: 2'-Deoxymugineic acid <=> 3-Epihydroxy-2'-deoxymugineic acid. Reaction R07187. No gene is listed for this step.
(8) 3-Epihydroxy-2'-deoxymugineic acid <=> 3-Epihydroxymugineic acid. Reaction R12826. No gene is listed for this step.

Reaction sequence 45:
(1) Chorismate <=> Prephenate. Reaction R01715 (113273978, 113299889, 113300244, 113310207, 113322550), as in step 1 of reaction sequence 36.
(2) Prephenate <=> Phenylpyruvate. Prephenate <=> Phenylpyruvate + H2O + CO2 (R01373, EC 4.2.1.51, 4.2.1.91). Catalysed by arogenate/prephenate dehydratase: 113272950, 113287964, 113298789, 113305132, 113305246, 113310192, 113310388, 113310843, 113310943, 113310945, 113319398, 113321572, 113321573, 113322386, 113348552, 113360360.
(3) Phenylpyruvate <=> L-Phenylalanine. L-Phenylalanine + 2-Oxoglutarate <=> Phenylpyruvate + L-Glutamate (R00694, EC 2.6.1.1, 2.6.1.5, 2.6.1.9). Catalysed by aspartate aminotransferase, chloroplastic: 113282685, 113355938; tyrosine aminotransferase: 113287557, 113308110, 113318550, 113334119, 113335631, 113335775, 113341707, 113341807, 113348796, 113350549, 113352867, 113353418; histidinol-phosphate aminotransferase: 113283205, 113296976; aspartate aminotransferase, cytoplasmic: 113303925, 113338059, 113348271, 113349091; aspartate aminotransferase, mitochondrial: 113297005, 113302191; bifunctional aspartate aminotransferase and glutamate/aspartate-prephenate aminotransferase: 113331727, 113347486.

Reaction sequence 46:
(1) p-Coumaroyl-CoA <=> Isoliquiritigenin. p-Coumaroyl-CoA + 3 Malonyl-CoA + NADPH + H+ <=> Isoliquiritigenin + 4 CoA + 3 CO2 + NADP+ + H2O (R06568, EC 2.3.1.170). Catalysed by chalcone synthase: 113271507, 113271508, 113281217, 113345230, 113348195, 113349173, 113360844.
(2) Isoliquiritigenin <=> Liquiritigenin (R06556, EC 5.5.1.6). Catalysed by chalcone isomerase: 113279556, 113283679, 113283681, 113283682, 113309592, 113321401, 113323639, 113345156, 113345795, 113361812.

Further reactions:
* trans,trans-Farnesyl diphosphate <=> Presqualene diphosphate. 2 trans,trans-Farnesyl diphosphate <=> Diphosphate + Presqualene diphosphate (R00702, EC 2.5.1.21). Catalysed by farnesyl-diphosphate farnesyltransferase: 113288764, 113289395, 113346193.
* Presqualene diphosphate <=> Squalene. Presqualene diphosphate + NADPH + H+ <=> Diphosphate + Squalene + NADP+ (R02872, EC 2.5.1.21). Catalysed by farnesyl-diphosphate farnesyltransferase: 113288764, 113289395, 113346193.
* Squalene <=> (S)-2,3-Epoxysqualene. Squalene + Oxygen + [Reduced NADPH---hemoprotein reductase] <=> (S)-2,3-Epoxysqualene + [Oxidized NADPH---hemoprotein reductase] + H2O (R02874, EC 1.14.14.17). Catalysed by squalene monooxygenase: 113283435, 113286643, 113288492, 113356619.
* Lanosterol <=> 4,4-Dimethyl-5alpha-cholesta-8,14,24-trien-3beta-ol. Lanosterol + 3 [Reduced NADPH---hemoprotein reductase] + 3 Oxygen <=> 4,4-Dimethyl-5alpha-cholesta-8,14,24-trien-3beta-ol + Formate + 3 [Oxidized NADPH---hemoprotein reductase] + 4 H2O (R05640, EC 1.14.14.154). Catalysed by sterol 14alpha-demethylase: 113309841, 113321918.
* 4,4-Dimethyl-5alpha-cholesta-8,14,24-trien-3beta-ol <=> 14-Demethyllanosterol. 14-Demethyllanosterol + NADP+ <=> 4,4-Dimethyl-5alpha-cholesta-8,14,24-trien-3beta-ol + NADPH + H+ (R05639, EC 1.3.1.70). Catalysed by Delta14-sterol reductase: 113298785, 113307626.
* Zymosterol <=> Fecosterol. S-Adenosyl-L-methionine + Zymosterol <=> S-Adenosyl-L-homocysteine + Fecosterol (R04427, EC 2.1.1.41). Catalysed by sterol 24-C-methyltransferase: 113313126, 113322869, 113354420.
* Vindoline + Catharanthine <=> 3',4'-Anhydrovinblastine (R05858). Catalysed by peroxidase PRX1: 113330539, 113353197, 113353202, 113357212, 113357213.
* Isopentenyl phosphate <=> Isopentenyl diphosphate. ATP + Isopentenyl phosphate <=> ADP + Isopentenyl diphosphate (R10093, EC 2.7.4.26). Catalysed by isopentenyl phosphate kinase: 113299878, 113300252.
* (S)-2,3-Epoxysqualene <=> beta-Amyrin (R06469, EC 5.4.99.39). Catalysed by beta-amyrin synthase: 113353971, 113358745.
* beta-Amyrin <=> Oleanolic acid. beta-Amyrin + 3 Oxygen + 3 [Reduced NADPH---hemoprotein reductase] <=> Oleanolic acid + 3 [Oxidized NADPH---hemoprotein reductase] + 4 H2O (R10924, EC 1.14.14.126). Catalysed by beta-amyrin 28-monooxygenase: 113272949, 113295481, 113324411, 113326675, 113328770, 113329441, 113329901, 113338734, 113362114, 113362147.
* (+)-Pinoresinol <=> Lariciresinol. Lariciresinol + NADP+ <=> (+)-Pinoresinol + NADPH + H+ (R10225, EC 1.23.1.1). Catalysed by pinoresinol/lariciresinol reductase: 113322331.
* Lariciresinol <=> Secoisolariciresinol. Secoisolariciresinol + NADP+ <=> Lariciresinol + NADPH + H+ (R10226, EC 1.23.1.2). Catalysed by pinoresinol/lariciresinol reductase: 113322331.
* 4-Hydroxybenzoate + all-trans-Polyprenyl diphosphate <=> 4-Hydroxy-3-polyprenylbenzoate. all-trans-Polyprenyl diphosphate + 4-Hydroxybenzoate <=> 4-Hydroxy-3-polyprenylbenzoate + Diphosphate (R05000, EC 2.5.1.39). Catalysed by 4-hydroxybenzoate polyprenyltransferase: 113321198, 113359601.
* 2-Methoxy-6-all-trans-polyprenyl-1,4-benzoquinol <=> 5-Methoxy-2-methyl-3-(all-trans-polyprenyl)benzene-1,4-diol. S-Adenosyl-L-methionine + 2-Methoxy-6-all-trans-polyprenyl-1,4-benzoquinol <=> S-Adenosyl-L-homocysteine + 5-Methoxy-2-methyl-3-(all-trans-polyprenyl)benzene-1,4-diol (R09737, EC 2.1.1.201). Catalysed by 2-methoxy-6-polyprenyl-1,4-benzoquinol methylase: 113283031, 113287066.
* 3,4-Dihydroxy-L-phenylalanine <=> 4,5-seco-Dopa. 3,4-Dihydroxy-L-phenylalanine + Oxygen <=> 4,5-seco-Dopa (R08836, EC 1.13.11.-). Catalysed by 4,5-DOPA dioxygenase extradiol: 113306614, 113306622, 113345299, 113356054, 113356088, 113356090, 113356091, 113359410.

This pathway is Biosynthesis of secondary metabolites - Papaver somniferum (opium poppy).
KEGG pathway psom01110
